56425.4 (emmamglass/ProbioticsAndWomensHealth): Selenocompound metabolism
Organism: Mycobacterium bohemicum
8 reactions and 31 genes.
The model file names no subsystems; reactions are grouped by the subsystem or pathway that their identifiers have in BiGG, VMH, KEGG or MetaCyc, so a group may be only a fragment of its pathway.
Gene identifiers with a prefix, such as mno:Mnod_1799, appear to be sequence matches in KEGG and can belong to other species.

- Selenate + ATP <-> Adenylylselenate + PPi in the cytosol. ATP:selenate adenylyltransferase (EC 2.7.7.4), encoded by mno:Mnod_1799 or mhad:B586_08005 or pcay:FRD00_13355 or brc:BCCGELA001_32535 or dex:HWD60_19045 or myn:MyAD_03765 or mmal:CKJ54_05990 or nde:NIDE0411 or xau:Xaut_1400 or maqu:Maq22A_c18930 or mmal:CKJ54_06475.
- Selenite + 3 NADPH + 4 H+ <-> 3 H2O + 3 NADP + Selenide in the cytosol. Hydrogen selenide:NADP+ oxidoreductase (EC 1.8.1.-, 1.8.1.9), encoded by cmr:Cycma_1744 or mpa:MAP_1196 or mkn:MKAN_00030 or sge:DWG14_01212 or plp:Ple7327_1903 or mmal:CKJ54_20475 or acti:UA75_19430 or mpa:MAP_4339 or myn:MyAD_13165.
- H2O + ATP + Selenide <-> Phosphate + AMP + H+ + Selenophosphate in the cytosol. Selenide,Water Dikinase (EC 2.7.9.3), encoded by gei:GEI7407_3444 or tni:TVNIR_2414 or mav:MAV_0420 or spot:G6548_02460.
- Selenophosphate + L-Seryl-tRNA(Sec) <-> L-Selenocysteinyl-tRNA(Sec) + Phosphate + 2 H+ in the cytosol. Selenocysteine synthase (EC 2.9.1.1), encoded by mkn:MKAN_13215.
- Methylselenic acid + 2 NADPH + 3 H+ <-> Methaneselenol + 2 H2O + 2 NADP in the cytosol. methaneselenol:NADP+ oxidoreductase (EC 1.8.1.9), encoded by cmr:Cycma_1744 or mpa:MAP_1196 or mkn:MKAN_00030 or sge:DWG14_01212 or plp:Ple7327_1903 or mmal:CKJ54_20475 or acti:UA75_19430 or mpa:MAP_4339 or myn:MyAD_13165.
- O-Phosphorylhomoserine + Selenocysteine <-> Phosphate + Selenocystathionine in the cytosol. O-phosphorylhomoserine phosphate-lyase (adding selenocysteine) (EC 2.5.1.48), encoded by mshg:MSG_03946.
- Selenocystathionine + H2O <-> NH3 + Pyruvate + Selenohomocysteine in the cytosol. Selenocystathionine L-homocysteine-lyase (deaminating) (EC 4.4.1.8), encoded by tta:Theth_1508 or mmm:W7S_09830.
- 5-Methyltetrahydropteroyltri-L-glutamate + Selenohomocysteine <-> Tetrahydropteroyltri-L-glutamate + Selenomethionine in the cytosol. 5-methyltetrahydropteroyltri-L-glutamate:L-selenohomocysteine Se-methyltransferase (EC 2.1.1.13, 2.1.1.14), encoded by daa:AKL17_2636 or mjl:Mjls_3161 or gpi:GPICK_02885.